glycerol degradation I in Rhodotorula toruloides NP11
Subsystem of Rhodosporidium toruloides-GEM_v1.3.0 (SysBioChalmers/MESBcourse), a genome-scale metabolic model of Rhodotorula toruloides NP11. It holds 1 reaction.
The model file names no subsystems; reactions are grouped by the subsystem or pathway that their identifiers have in BiGG, VMH, KEGG or MetaCyc, so a group may be only a fragment of its pathway.

Boundary reactions, extracellular, leaves the system: glycerol.